Bile acid metabolism in Acinetobacter calcoaceticus TG19585
Subsystem of AGORA2 Acinetobacter calcoaceticus TG19585, a genome-scale metabolic model of Acinetobacter calcoaceticus TG19585, version 2.01. It holds 5 reactions and 10 genes.

1. 7alpha,12alpha-dihydroxy-3-oxochol-4-enoate hydro-lyase (DHOCEHL)
   7alpha,12alpha-Dihydroxy-3-oxochol-4-enoate <=> H2O + 12alpha-Hydroxy-3-oxochola-4,6-dienoate  (cytosol)
   Genes: eno

2. Glycochenodeoxycholate hydrolysis by bile salt hydrolase (EC 3.5.1.24), periplasmatic (GCDCHOLBHSepp)
   glycochenodeoxycholate + H2O => chenodeoxycholate + Glycine + H+  (periplasm)

3. rxn03289 (HC01459OR)
   3alpha,7alpha,12alpha,24-Tetrahydroxy-5beta-cholestanoyl-CoA + NAD+ <=> 3alpha,7alpha,12alpha-trihydroxy-24-oxo-5beta-cholestan-26-oyl-CoA(4-) + H+ + NADH  (cytosol)
   Genes: B789_RS0107620 or B789_RS0118020 or B789_RS0103910 or WP_017389357.1 or B789_RS0114025 or WP_017389306.1 or WP_017389162.1 or WP_017389834.1 or B789_RS0114375

4. Taurochenodeoxycholate hydrolysis by bile salt hydrolase (EC 3.5.1.24, EC 3.5.1.74), periplasmatic (TCDCHOLBHSepp)
   H2O + taurochenodeoxycholate => chenodeoxycholate + H+ + Taurine  (periplasm)

5. Taurocholate hydrolysis by bile salt hydrolase (EC 3.5.1.24), periplasmatic (TCHOLBHSepp)
   H2O + taurocholate => Cholate + H+ + Taurine  (periplasm)

Genes: eno, B789_RS0107620, B789_RS0118020, B789_RS0103910, WP_017389357.1, B789_RS0114025, WP_017389306.1, WP_017389162.1, WP_017389834.1, B789_RS0114375